Dnig (TANG-Wentao/SRP_MetabolicModel): genome-scale metabolic model of an organism or community that the file does not name
File Dnig.xml in the GitHub repository TANG-Wentao/SRP_MetabolicModel.

The model has 117 reactions, 109 metabolites and 84 genes. Metabolites by compartment: cytosol 89, extracellular space 20.
The model file names no subsystems; reactions are grouped by the subsystem or pathway that their identifiers have in BiGG, VMH, KEGG or MetaCyc, so a group may be only a fragment of its pathway.

Subsystems (reactions, genes):
- Exchange and demand reactions: 21, 0
- Glycolysis / Gluconeogenesis: 17, 16
- Transport: 10, 8
- Reactions with no subsystem: 7, 8
- Citrate cycle (TCA cycle): 7, 3
- One carbon pool by folate: 6, 4
- Methane metabolism: 5, 8
- Transport, extracellular: 5, 1
- Pentose phosphate pathway: 4, 3
- Oxidative Phosphorylation: 4, 21
- Transport, Inner Membrane: 3, 0
- Transport, Outer Membrane Porin: 3, 0
- Purine metabolism: 2, 1
- Phenylalanine metabolism: 2, 2
- Carbon fixation in photosynthetic organisms: 2, 1
- (aminomethyl)phosphonate degradation: 1, 1
- Nitrogen metabolism: 1, 0
- Pyruvate metabolism: 1, 0
- Glutathione metabolism: 1, 1
- Taurine and hypotaurine metabolism: 1, 1
- Carbon fixation pathways in prokaryotes: 1, 1
- Glyoxylate and dicarboxylate metabolism: 1, 1
- Glycerolipid metabolism: 1, 1
- Glycerophospholipid metabolism: 1, 2
- Propanoate metabolism: 1, 1
- sedoheptulose bisphosphate bypass: 1, 1
- Riboflavin metabolism: 1, 1
- Inorganic Ion Transport and Metabolism: 1, 1
- Transport, Endoplasmic Reticular: 1, 0
- glycerol degradation I: 1, 1
- Citric Acid Cycle: 1, 1
- glycerol-3-phosphate to cytochrome bo oxidase electron transfer: 1, 2
- aerobic respiration I (cytochrome c): 1, 1
- ATP biosynthesis: 1, 6

Biomass reaction Biomass: 0.8977 D-Erythrose4-phosphate + 1.8225 NADPH + 3.547 NAD + 0.205 D-glucose-6-phosphate + 3.7478 Acetyl-CoA + 1.7867 Oxaloacetate + 2.8328 Pyruvate + 0.0709 D-fructose-6-phosphate + 1.496 3-Phosphoglycerate + 160 ATP + 1.0789 2-Oxoglutarate + 0.129 Glyceraldehyde3-phosphate + 0.8977 ribose-5-phosphate + 0.5191 Phosphoenolpyruvate => 160 ADP + 41.257 Phosphate + Biomass + 3.547 NADH + 1.8225 NADP + 3.7478 CoA + 41.257 H2O + 46.6265 H+